Steroid biosynthesis in Rhodopseudomonas palustris (strain DX-1)
Subsystem of Path2Models BMID000000141678, a genome-scale metabolic model of Rhodopseudomonas palustris (strain DX-1). It holds 3 reactions and 2 genes.
The model assigns no subsystems; reactions are grouped by the KEGG pathway of their KEGG reaction, so a group may be only a fragment of its pathway. Arrows are two-way because the pipeline did not curate directions.

1. farnesyl-diphosphate:farnesyl-diphosphate farnesyltransferase (MNXR59177_i), EC 2.5.1.-, 2.5.1.103, 2.5.1.21, 2.5.1.96
   2 Farnesyl diphosphate <=> diphosphate(3-) + presqualene diphosphate  (intracellular)
   Genes: MetaCyc_GHQR_1617_MONOMER or MetaCyc_GHQR_2706_MONOMER
   KEGG R00702

2. presqualene-diphosphate diphosphate-lyase (reducing, squalene-forming) (MNXR8602_i), EC 1.3.1.-, 1.3.1.96, 2.5.1.21
   H(+) + presqualene diphosphate + NADPH <=> diphosphate(3-) + squalene + NADP(+)  (intracellular)
   Genes: MetaCyc_GHQR_1617_MONOMER or MetaCyc_GHQR_2706_MONOMER
   KEGG R02872

3. squalene,NADPH:oxygen oxidoreductase (2,3-epoxidizing) (MNXR4898_i), EC 1.14.13.132, 1.14.99.7
   H(+) + squalene + dioxygen + NADPH <=> (S)-2,3-epoxysqualene + H2O + NADP(+)  (intracellular)
   KEGG R02874

Genes: MetaCyc_GHQR_1617_MONOMER, MetaCyc_GHQR_2706_MONOMER